One subsystem of bin_7_acI-B2_SEED_model (celawson87/reverseEcology), a genome-scale metabolic model of an organism or community that the file does not name: 3 reactions and 3 genes.
The model file names no subsystems; reactions are grouped by the subsystem or pathway that their identifiers have in BiGG, VMH, KEGG or MetaCyc, so a group may be only a fragment of its pathway.

reaction | equation | compartment | EC | gene rule | PMID
myo-Inositol 4-phosphate phosphahydrolase | H2O + Inositol 4-phosphate => L-Inositol + H+ + Phosphate | cytosol_0 | 3.1.3.25 | kb|g.261695.CDS.598 or kb|g.261695.CDS.810 | -
2,4,6/3,5-Pentahydroxycyclohexanone hydro-lyase | 2-Inosose => H2O + DKDI | cytosol_0 | 4.2.1.44 | kb|g.261695.CDS.1761 | -
myo-Inositol 1-phosphate phosphahydrolase | Inositol 1-phosphate + H2O => L-Inositol + H+ + Phosphate | cytosol_0 | 3.1.3.25 | kb|g.261695.CDS.598 or kb|g.261695.CDS.810 | -

Subsystem: Inositol phosphate metabolism